A KEGG organism pathway
Organism: Streptomyces sp. JH002 (Prokaryotes > Bacteria > Actinomycetota > Streptomyces)
Projected from a reference pathway through KEGG orthologs, so not all of it need apply to this organism.

Reaction sequence 1 (genes listed for only part of it)
(1) L-Leucine <=> 4-Methyl-2-oxopentanoate. L-Leucine + 2-Oxoglutarate <=> 4-Methyl-2-oxopentanoate + L-Glutamate (R01090, EC 2.6.1.42). Catalysed by branched-chain amino acid aminotransferase: H7827_06280, H7827_26800.
(2) 4-Methyl-2-oxopentanoate + Enzyme N6-(lipoyl)lysine => [Dihydrolipoyllysine-residue (2-methylpropanoyl)transferase] S-(3-methylbutanoyl)dihydrolipoyllysine. 4-Methyl-2-oxopentanoate + Thiamin diphosphate <=> 3-Methyl-1-hydroxybutyl-ThPP + CO2 (R07601, EC 1.2.4.4). Catalysed by 2-oxoisovalerate dehydrogenase E1 component subunit alpha: pdhA (H7827_14235), pdhA (H7827_14310); 2-oxoisovalerate dehydrogenase E1 component subunit beta: H7827_14240, H7827_14305. Then: 3-Methyl-1-hydroxybutyl-ThPP + Enzyme N6-(lipoyl)lysine <=> [Dihydrolipoyllysine-residue (2-methylpropanoyl)transferase] S-(3-methylbutanoyl)dihydrolipoyllysine + Thiamin diphosphate (R07602, EC 1.2.4.4). Catalysed by 2-oxoisovalerate dehydrogenase E1 component subunit alpha: pdhA; 2-oxoisovalerate dehydrogenase E1 component subunit beta: H7827_14240, H7827_14305.
(3) [Dihydrolipoyllysine-residue (2-methylpropanoyl)transferase] S-(3-methylbutanoyl)dihydrolipoyllysine => 3-Methylbutanoyl-CoA + Enzyme N6-(dihydrolipoyl)lysine. 3-Methylbutanoyl-CoA + Enzyme N6-(dihydrolipoyl)lysine <=> CoA + [Dihydrolipoyllysine-residue (2-methylpropanoyl)transferase] S-(3-methylbutanoyl)dihydrolipoyllysine (R04097, EC 2.3.1.168). Catalysed by 2-oxoisovalerate dehydrogenase E2 component (dihydrolipoyl transacylase): H7827_14245, H7827_14300.
(4) Enzyme N6-(dihydrolipoyl)lysine => Enzyme N6-(lipoyl)lysine. Enzyme N6-(dihydrolipoyl)lysine + NAD+ <=> Enzyme N6-(lipoyl)lysine + NADH + H+ (R07618, EC 1.8.1.4). Catalysed by dihydrolipoyl dehydrogenase: lpdA (H7827_16660), lpdA (H7827_23150).
(5) From the product of step 3: 3-Methylbutanoyl-CoA => 3-Methylcrotonyl-CoA. Reaction R04095. No gene is listed for this step.
(6) 3-Methylcrotonyl-CoA => 3-Methylglutaconyl-CoA. ATP + 3-Methylcrotonyl-CoA + HCO3- <=> ADP + Orthophosphate + 3-Methylglutaconyl-CoA (R04138, EC 6.4.1.4). Catalysed by 3-methylcrotonyl-CoA carboxylase alpha subunit: H7827_08935; 3-methylcrotonyl-CoA carboxylase beta subunit: H7827_08940.
(7) 3-Methylglutaconyl-CoA <=> (S)-3-Hydroxy-3-methylglutaryl-CoA. Reaction R02085. No gene is listed for this step.
(8) (S)-3-Hydroxy-3-methylglutaryl-CoA => Acetoacetate. (S)-3-Hydroxy-3-methylglutaryl-CoA <=> Acetyl-CoA + Acetoacetate (R01360, EC 4.1.3.4). Catalysed by hydroxymethylglutaryl-CoA lyase: H7827_08930.

Reaction sequence 2
(1) Propanoyl-CoA => (S)-Methylmalonyl-CoA. ATP + Propanoyl-CoA + HCO3- <=> ADP + Orthophosphate + (S)-Methylmalonyl-CoA (R01859, EC 6.4.1.3). Catalysed by acetyl-CoA/propionyl-CoA/long-chain acyl-CoA carboxylase, biotin carboxylase, biotin carboxyl carrier protein: H7827_10330; propionyl-CoA/long-chain acyl-CoA carboxylase carboxyl transferase subunit: H7827_10290; acyl-CoA carboxylase epsilon subunit: H7827_10295.
(2) (S)-Methylmalonyl-CoA <=> (R)-Methylmalonyl-CoA. (R)-Methylmalonyl-CoA <=> (S)-Methylmalonyl-CoA (R02765, EC 5.1.99.1). Catalysed by methylmalonyl-CoA/ethylmalonyl-CoA epimerase: mce (H7827_07070).
(3) (R)-Methylmalonyl-CoA <=> Succinyl-CoA (R00833, EC 5.4.99.2). Catalysed by methylmalonyl-CoA mutase, N-terminal domain: H7827_10740.

Further reactions
  3-Methyl-2-oxobutanoic acid + Thiamin diphosphate => 2-Methyl-1-hydroxypropyl-ThPP. 3-Methyl-2-oxobutanoic acid + Thiamin diphosphate <=> 2-Methyl-1-hydroxypropyl-ThPP + CO2 (R07599, EC 1.2.4.4). Catalysed by 2-oxoisovalerate dehydrogenase E1 component subunit alpha: pdhA; 2-oxoisovalerate dehydrogenase E1 component subunit beta: H7827_14240, H7827_14305.
  2-Methyl-1-hydroxypropyl-ThPP + Enzyme N6-(lipoyl)lysine <=> [Dihydrolipoyllysine-residue (2-methylpropanoyl)transferase] S-(2-methylpropanoyl)dihydrolipoyllysine + Thiamin diphosphate (R07600, EC 1.2.4.4). Catalysed by 2-oxoisovalerate dehydrogenase E1 component subunit alpha: pdhA; 2-oxoisovalerate dehydrogenase E1 component subunit beta: H7827_14240, H7827_14305.
  (S)-3-Methyl-2-oxopentanoic acid + Thiamin diphosphate => 2-Methyl-1-hydroxybutyl-ThPP. (S)-3-Methyl-2-oxopentanoic acid + Thiamin diphosphate <=> 2-Methyl-1-hydroxybutyl-ThPP + CO2 (R07603, EC 1.2.4.4). Catalysed by 2-oxoisovalerate dehydrogenase E1 component subunit alpha: pdhA; 2-oxoisovalerate dehydrogenase E1 component subunit beta: H7827_14240, H7827_14305.
  Enzyme N6-(lipoyl)lysine + 2-Methyl-1-hydroxybutyl-ThPP => [Dihydrolipoyllysine-residue (2-methylpropanoyl)transferase] S-(2-methylbutanoyl)dihydrolipoyllysine + Thiamin diphosphate. 2-Methyl-1-hydroxybutyl-ThPP + Enzyme N6-(lipoyl)lysine <=> [Dihydrolipoyllysine-residue (2-methylpropanoyl)transferase] S-(2-methylbutanoyl)dihydrolipoyllysine + Thiamin diphosphate (R07604, EC 1.2.4.4). Catalysed by 2-oxoisovalerate dehydrogenase E1 component subunit alpha: pdhA; 2-oxoisovalerate dehydrogenase E1 component subunit beta: H7827_14240, H7827_14305.
  [Dihydrolipoyllysine-residue (2-methylpropanoyl)transferase] S-(2-methylbutanoyl)dihydrolipoyllysine => (S)-2-Methylbutanoyl-CoA + Enzyme N6-(dihydrolipoyl)lysine. (S)-2-Methylbutanoyl-CoA + Enzyme N6-(dihydrolipoyl)lysine <=> CoA + [Dihydrolipoyllysine-residue (2-methylpropanoyl)transferase] S-(2-methylbutanoyl)dihydrolipoyllysine (R03174, EC 2.3.1.168). Catalysed by 2-oxoisovalerate dehydrogenase E2 component (dihydrolipoyl transacylase): H7827_14245, H7827_14300.
  (S)-2-Methylbutanoyl-CoA => 2-Methylbut-2-enoyl-CoA. (S)-2-Methylbutanoyl-CoA + Acceptor <=> 2-Methylbut-2-enoyl-CoA + Reduced acceptor (R03172, EC 1.3.8.5). Catalysed by short-chain 2-methylacyl-CoA dehydrogenase: H7827_08925.
  2-Methylbut-2-enoyl-CoA => (2S,3S)-3-Hydroxy-2-methylbutanoyl-CoA. (2S,3S)-3-Hydroxy-2-methylbutanoyl-CoA <=> 2-Methylbut-2-enoyl-CoA + H2O (R04204, EC 4.2.1.17). Catalysed by enoyl-CoA hydratase: H7827_06640.
  2-Methylacetoacetyl-CoA => Propanoyl-CoA + Acetyl-CoA. Propanoyl-CoA + Acetyl-CoA <=> CoA + 2-Methylacetoacetyl-CoA (R00927, EC 2.3.1.16). Catalysed by acetyl-CoA acyltransferase: H7827_04690.
  Acetyl-CoA <=> Acetoacetyl-CoA. 2 Acetyl-CoA <=> CoA + Acetoacetyl-CoA (R00238, EC 2.3.1.16, 2.3.1.9). Catalysed by acetyl-CoA C-acetyltransferase: H7827_07065, H7827_19160; acetyl-CoA acyltransferase: H7827_04690.
  [Dihydrolipoyllysine-residue (2-methylpropanoyl)transferase] S-(2-methylpropanoyl)dihydrolipoyllysine => 2-Methylpropanoyl-CoA + Enzyme N6-(dihydrolipoyl)lysine. 2-Methylpropanoyl-CoA + Enzyme N6-(dihydrolipoyl)lysine <=> CoA + [Dihydrolipoyllysine-residue (2-methylpropanoyl)transferase] S-(2-methylpropanoyl)dihydrolipoyllysine (R02662, EC 2.3.1.168). Catalysed by 2-oxoisovalerate dehydrogenase E2 component (dihydrolipoyl transacylase): H7827_14245, H7827_14300.
  2-Methylpropanoyl-CoA => 2-Methylprop-2-enoyl-CoA. 2-Methylpropanoyl-CoA + Acceptor <=> 2-Methylprop-2-enoyl-CoA + Reduced acceptor (R02661, EC 1.3.8.5). Catalysed by short-chain 2-methylacyl-CoA dehydrogenase: H7827_08925.
  2-Methylprop-2-enoyl-CoA => (S)-3-Hydroxyisobutyryl-CoA. 2-Methylprop-2-enoyl-CoA + H2O <=> (S)-3-Hydroxyisobutyryl-CoA (R04224, EC 4.2.1.17). Catalysed by enoyl-CoA hydratase: H7827_06640.
  (S)-3-Hydroxyisobutyrate <=> (S)-Methylmalonate semialdehyde. (S)-3-Hydroxyisobutyrate + NAD+ <=> (S)-Methylmalonate semialdehyde + NADH + H+ (R05066, EC 1.1.1.31). Catalysed by 3-hydroxyisobutyrate dehydrogenase: H7827_21875.
  (S)-Methylmalonate semialdehyde => Methylmalonate. (S)-Methylmalonate semialdehyde + NAD+ + H2O <=> Methylmalonate + NADH + H+ (R03869, EC 1.2.1.3). Catalysed by aldehyde dehydrogenase (NAD+): H7827_10460.
  Methylmalonate => (R)-Methylmalonyl-CoA. Methylmalonate + CoA + ATP <=> (R)-Methylmalonyl-CoA + AMP + Diphosphate (R03383, EC 6.2.1.-). Catalysed by malonyl-CoA/methylmalonyl-CoA synthetase: H7827_13390.
  3-Methylcrotonyl-CoA <=> 3-Hydroxyisovaleryl-CoA. 3-Hydroxyisovaleryl-CoA <=> 3-Methylcrotonyl-CoA + H2O (R04137, EC 4.2.1.17). Catalysed by enoyl-CoA hydratase: H7827_06640.
  Acetoacetate => Acetoacetyl-CoA. ATP + Acetoacetate + CoA <=> AMP + Diphosphate + Acetoacetyl-CoA (R01357, EC 6.2.1.16). Catalysed by acetoacetyl-CoA synthetase: H7827_27230.
  L-Valine <=> 3-Methyl-2-oxobutanoic acid. L-Valine + 2-Oxoglutarate <=> 3-Methyl-2-oxobutanoic acid + L-Glutamate (R01214, EC 2.6.1.42). Catalysed by branched-chain amino acid aminotransferase: H7827_06280, H7827_26800.
  L-Valine <=> 3-Methyl-2-oxobutanoic acid. L-Valine + H2O + NAD+ <=> 3-Methyl-2-oxobutanoic acid + Ammonia + NADH + H+ (R01434, EC 1.4.1.23). Catalysed by valine dehydrogenase (NAD+): H7827_13300.
  2-Methyl-3-oxopropanoate => Propanoyl-CoA. 2-Methyl-3-oxopropanoate + CoA + NAD+ <=> Propanoyl-CoA + CO2 + NADH + H+ (R00922, EC 1.2.1.27). Catalysed by malonate-semialdehyde dehydrogenase (acetylating) / methylmalonate-semialdehyde dehydrogenase: H7827_19850.
  L-Isoleucine <=> (S)-3-Methyl-2-oxopentanoic acid. L-Isoleucine + 2-Oxoglutarate <=> (S)-3-Methyl-2-oxopentanoic acid + L-Glutamate (R02199, EC 2.6.1.42). Catalysed by branched-chain amino acid aminotransferase: H7827_06280, H7827_26800.
  L-3-Aminoisobutanoate <=> (S)-Methylmalonate semialdehyde. L-3-Aminoisobutanoate + 2-Oxoglutarate <=> (S)-Methylmalonate semialdehyde + L-Glutamate (R04188, EC 2.6.1.22). Catalysed by 4-aminobutyrate aminotransferase / (S)-3-amino-2-methylpropionate transaminase / 5-aminovalerate transaminase: gabT (H7827_05780).

The pathway described above: Valine, leucine and isoleucine degradation - Streptomyces sp. JH002
KEGG pathway strj00280
Class: Metabolism > Amino acid metabolism
